Empty model structure (qLSLab/integrate): Pyruvate metabolism
Organism: an organism or community that the file does not name
3 reactions and 3 genes.
The model file names no subsystems; reactions are grouped by the subsystem or pathway that their identifiers have in BiGG, VMH, KEGG or MetaCyc, so a group may be only a fragment of its pathway.

reaction | equation | compartment | EC | gene rule | PMID
ME2 | malatem + NADm -> CO2m + NADHm + pyruvatem | mitochondrium | 1.1.1.38, 1.1.1.39 | G_ENSG00000082212 [HGNC:6984] | -
PC | ATPm + HCO3m + pyruvatem -> ADPm + Hm + OAAm + Pim | mitochondrium | 6.4.1.1 | G_ENSG00000173599 [HGNC:8636] | -
ME3 | malatem + NADPm -> CO2m + NADPHm + pyruvatem | mitochondrium | 1.1.1.40 | G_ENSG00000151376 [HGNC:6985] | -

Genes: G_ENSG00000173599, G_ENSG00000082212, G_ENSG00000151376